Fatty acid biosynthesis - Bacillus sp. YP1
KEGG pathway bacy00061
Organism: Bacillus sp. YP1 (Prokaryotes > Bacteria > Bacilli > Bacillus)
Projected from a reference pathway through KEGG orthologs, so not all of it need apply to this organism.
Class: Metabolism > Lipid metabolism

[Fatty acid biosynthesis, elongation (module M00083, complete in this genome)]
1. Acetyl-[acyl-carrier protein] + Malonyl-[acyl-carrier protein] => Acetoacetyl-[acp]. Acetyl-[acyl-carrier protein] + Malonyl-[acyl-carrier protein] <=> Acetoacetyl-[acp] + CO2 + Acyl-carrier protein (R04355, EC 2.3.1.179). Catalysed by 3-oxoacyl-[acyl-carrier-protein] synthase II: QF06_04610.
2. Acetoacetyl-[acp] <=> (3R)-3-Hydroxybutanoyl-[acyl-carrier protein]. (3R)-3-Hydroxybutanoyl-[acyl-carrier protein] + NADP+ <=> Acetoacetyl-[acp] + NADPH + H+ (R04533, EC 1.1.1.100). Catalysed by 3-oxoacyl-[acyl-carrier protein] reductase: QF06_06980, fabG (QF06_07480), QF06_11575, fabG (QF06_12920), QF06_14780.
3. (3R)-3-Hydroxybutanoyl-[acyl-carrier protein] <=> But-2-enoyl-[acyl-carrier protein]. (3R)-3-Hydroxybutanoyl-[acyl-carrier protein] <=> But-2-enoyl-[acyl-carrier protein] + H2O (R04428, EC 4.2.1.59). Catalysed by 3-hydroxyacyl-[acyl-carrier-protein] dehydratase: QF06_00990, QF06_16595.
4. But-2-enoyl-[acyl-carrier protein] <=> Butyryl-[acp]. Butyryl-[acp] + NAD+ <=> But-2-enoyl-[acyl-carrier protein] + NADH + H+ (R04429, EC 1.3.1.9). Catalysed by enoyl-[acyl-carrier protein] reductase I: QF06_04810. Alternatively: Butyryl-[acp] + NADP+ <=> But-2-enoyl-[acyl-carrier protein] + NADPH + H+ (R04430, EC 1.3.1.10, 1.3.1.104). Catalysed by enoyl-[acyl-carrier protein] reductase I: QF06_04810; enoyl-[acyl-carrier protein] reductase III: QF06_03160.
5. Butyryl-[acp] + Malonyl-[acyl-carrier protein] => 3-Oxohexanoyl-[acp]. Butyryl-[acp] + Malonyl-[acyl-carrier protein] <=> 3-Oxohexanoyl-[acp] + CO2 + Acyl-carrier protein (R04952, EC 2.3.1.179). Catalysed by 3-oxoacyl-[acyl-carrier-protein] synthase II: QF06_04610.
6. 3-Oxohexanoyl-[acp] <=> (3R)-3-Hydroxyhexanoyl-[acyl-carrier protein]. (3R)-3-Hydroxyhexanoyl-[acyl-carrier protein] + NADP+ <=> 3-Oxohexanoyl-[acp] + NADPH + H+ (R04953, EC 1.1.1.100). Catalysed by 3-oxoacyl-[acyl-carrier protein] reductase: QF06_06980, fabG, QF06_11575, QF06_14780.
7. (3R)-3-Hydroxyhexanoyl-[acyl-carrier protein] <=> trans-Hex-2-enoyl-[acp]. (3R)-3-Hydroxyhexanoyl-[acyl-carrier protein] <=> trans-Hex-2-enoyl-[acp] + H2O (R04954, EC 4.2.1.59). Catalysed by 3-hydroxyacyl-[acyl-carrier-protein] dehydratase: QF06_00990, QF06_16595.
8. trans-Hex-2-enoyl-[acp] <=> Hexanoyl-[acp]. Hexanoyl-[acp] + NAD+ <=> trans-Hex-2-enoyl-[acp] + NADH + H+ (R04955, EC 1.3.1.9). Catalysed by enoyl-[acyl-carrier protein] reductase I: QF06_04810. Alternatively: Hexanoyl-[acp] + NADP+ <=> trans-Hex-2-enoyl-[acp] + NADPH + H+ (R04956, EC 1.3.1.10, 1.3.1.104). Catalysed by enoyl-[acyl-carrier protein] reductase I: QF06_04810; enoyl-[acyl-carrier protein] reductase III: QF06_03160.
9. Hexanoyl-[acp] + Malonyl-[acyl-carrier protein] => 3-Oxooctanoyl-[acp]. Hexanoyl-[acp] + Malonyl-[acyl-carrier protein] <=> 3-Oxooctanoyl-[acp] + CO2 + Acyl-carrier protein (R04957, EC 2.3.1.179). Catalysed by 3-oxoacyl-[acyl-carrier-protein] synthase II: QF06_04610.
10. 3-Oxooctanoyl-[acp] <=> (3R)-3-Hydroxyoctanoyl-[acyl-carrier protein]. (3R)-3-Hydroxyoctanoyl-[acyl-carrier protein] + NADP+ <=> 3-Oxooctanoyl-[acp] + NADPH + H+ (R04536, EC 1.1.1.100). Catalysed by 3-oxoacyl-[acyl-carrier protein] reductase: QF06_06980, fabG, QF06_11575, QF06_14780.
11. (3R)-3-Hydroxyoctanoyl-[acyl-carrier protein] <=> trans-Oct-2-enoyl-[acp]. (3R)-3-Hydroxyoctanoyl-[acyl-carrier protein] <=> trans-Oct-2-enoyl-[acp] + H2O (R04537, EC 4.2.1.59). Catalysed by 3-hydroxyacyl-[acyl-carrier-protein] dehydratase: QF06_00990, QF06_16595.
12. trans-Oct-2-enoyl-[acp] <=> Octanoyl-[acp]. Octanoyl-[acp] + NAD+ <=> trans-Oct-2-enoyl-[acp] + NADH + H+ (R04958, EC 1.3.1.9). Catalysed by enoyl-[acyl-carrier protein] reductase I: QF06_04810. Alternatively: Octanoyl-[acp] + NADP+ <=> trans-Oct-2-enoyl-[acp] + NADPH + H+ (R04959, EC 1.3.1.10, 1.3.1.104). Catalysed by enoyl-[acyl-carrier protein] reductase I: QF06_04810; enoyl-[acyl-carrier protein] reductase III: QF06_03160.
13. Octanoyl-[acp] + Malonyl-[acyl-carrier protein] => 3-Oxodecanoyl-[acp]. Octanoyl-[acp] + Malonyl-[acyl-carrier protein] <=> 3-Oxodecanoyl-[acp] + CO2 + Acyl-carrier protein (R04960, EC 2.3.1.179). Catalysed by 3-oxoacyl-[acyl-carrier-protein] synthase II: QF06_04610.
14. 3-Oxodecanoyl-[acp] <=> (3R)-3-Hydroxydecanoyl-[acyl-carrier protein]. (3R)-3-Hydroxydecanoyl-[acyl-carrier protein] + NADP+ <=> 3-Oxodecanoyl-[acp] + NADPH (R04534, EC 1.1.1.100). Catalysed by 3-oxoacyl-[acyl-carrier protein] reductase: QF06_06980, fabG, QF06_11575, QF06_14780.
15. (3R)-3-Hydroxydecanoyl-[acyl-carrier protein] <=> trans-Dec-2-enoyl-[acp]. (3R)-3-Hydroxydecanoyl-[acyl-carrier protein] <=> trans-Dec-2-enoyl-[acp] + H2O (R04535, EC 4.2.1.59). Catalysed by 3-hydroxyacyl-[acyl-carrier-protein] dehydratase: QF06_00990, QF06_16595.
16. trans-Dec-2-enoyl-[acp] <=> Decanoyl-[acp]. Decanoyl-[acp] + NAD+ <=> trans-Dec-2-enoyl-[acp] + NADH + H+ (R04961, EC 1.3.1.9). Catalysed by enoyl-[acyl-carrier protein] reductase I: QF06_04810. Alternatively: Decanoyl-[acp] + NADP+ <=> trans-Dec-2-enoyl-[acp] + NADPH + H+ (R04962, EC 1.3.1.10, 1.3.1.104). Catalysed by enoyl-[acyl-carrier protein] reductase I: QF06_04810; enoyl-[acyl-carrier protein] reductase III: QF06_03160.
17. Decanoyl-[acp] + Malonyl-[acyl-carrier protein] => 3-Oxododecanoyl-[acp]. Decanoyl-[acp] + Malonyl-[acyl-carrier protein] <=> 3-Oxododecanoyl-[acp] + CO2 + Acyl-carrier protein (R04963, EC 2.3.1.179). Catalysed by 3-oxoacyl-[acyl-carrier-protein] synthase II: QF06_04610.
18. 3-Oxododecanoyl-[acp] <=> (3R)-3-Hydroxydodecanoyl-[acyl-carrier protein]. (3R)-3-Hydroxydodecanoyl-[acyl-carrier protein] + NADP+ <=> 3-Oxododecanoyl-[acp] + NADPH + H+ (R04964, EC 1.1.1.100). Catalysed by 3-oxoacyl-[acyl-carrier protein] reductase: QF06_06980, fabG, QF06_11575, QF06_14780.
19. (3R)-3-Hydroxydodecanoyl-[acyl-carrier protein] <=> trans-Dodec-2-enoyl-[acp]. (3R)-3-Hydroxydodecanoyl-[acyl-carrier protein] <=> trans-Dodec-2-enoyl-[acp] + H2O (R04965, EC 4.2.1.59). Catalysed by 3-hydroxyacyl-[acyl-carrier-protein] dehydratase: QF06_00990, QF06_16595.
20. trans-Dodec-2-enoyl-[acp] <=> Dodecanoyl-[acyl-carrier protein]. Dodecanoyl-[acyl-carrier protein] + NAD+ <=> trans-Dodec-2-enoyl-[acp] + NADH + H+ (R04724, EC 1.3.1.9). Catalysed by enoyl-[acyl-carrier protein] reductase I: QF06_04810. Alternatively: Dodecanoyl-[acyl-carrier protein] + NADP+ <=> trans-Dodec-2-enoyl-[acp] + NADPH + H+ (R04725, EC 1.3.1.10, 1.3.1.104). Catalysed by enoyl-[acyl-carrier protein] reductase I: QF06_04810; enoyl-[acyl-carrier protein] reductase III: QF06_03160.
21. Dodecanoyl-[acyl-carrier protein] + Malonyl-[acyl-carrier protein] => 3-Oxotetradecanoyl-[acp]. Dodecanoyl-[acyl-carrier protein] + Malonyl-[acyl-carrier protein] <=> 3-Oxotetradecanoyl-[acp] + CO2 + Acyl-carrier protein (R04726, EC 2.3.1.179). Catalysed by 3-oxoacyl-[acyl-carrier-protein] synthase II: QF06_04610.
22. 3-Oxotetradecanoyl-[acp] <=> (3R)-3-Hydroxytetradecanoyl-[acyl-carrier protein]. (3R)-3-Hydroxytetradecanoyl-[acyl-carrier protein] + NADP+ <=> 3-Oxotetradecanoyl-[acp] + NADPH + H+ (R04566, EC 1.1.1.100). Catalysed by 3-oxoacyl-[acyl-carrier protein] reductase: QF06_06980, fabG, QF06_11575, QF06_14780.
23. (3R)-3-Hydroxytetradecanoyl-[acyl-carrier protein] <=> trans-Tetradec-2-enoyl-[acp]. (3R)-3-Hydroxytetradecanoyl-[acyl-carrier protein] <=> trans-Tetradec-2-enoyl-[acp] + H2O (R04568, EC 4.2.1.59). Catalysed by 3-hydroxyacyl-[acyl-carrier-protein] dehydratase: QF06_00990, QF06_16595.
24. trans-Tetradec-2-enoyl-[acp] <=> Tetradecanoyl-[acp]. Tetradecanoyl-[acp] + NAD+ <=> trans-Tetradec-2-enoyl-[acp] + NADH + H+ (R04966, EC 1.3.1.9). Catalysed by enoyl-[acyl-carrier protein] reductase I: QF06_04810. Alternatively: Tetradecanoyl-[acp] + NADP+ <=> trans-Tetradec-2-enoyl-[acp] + NADPH + H+ (R04967, EC 1.3.1.10, 1.3.1.104). Catalysed by enoyl-[acyl-carrier protein] reductase I: QF06_04810; enoyl-[acyl-carrier protein] reductase III: QF06_03160.
25. Tetradecanoyl-[acp] + Malonyl-[acyl-carrier protein] => 3-Oxohexadecanoyl-[acp]. Tetradecanoyl-[acp] + Malonyl-[acyl-carrier protein] <=> 3-Oxohexadecanoyl-[acp] + CO2 + Acyl-carrier protein (R04968, EC 2.3.1.179). Catalysed by 3-oxoacyl-[acyl-carrier-protein] synthase II: QF06_04610.
26. 3-Oxohexadecanoyl-[acp] <=> (3R)-3-Hydroxypalmitoyl-[acyl-carrier protein]. (3R)-3-Hydroxypalmitoyl-[acyl-carrier protein] + NADP+ <=> 3-Oxohexadecanoyl-[acp] + NADPH + H+ (R04543, EC 1.1.1.100). Catalysed by 3-oxoacyl-[acyl-carrier protein] reductase: QF06_06980, fabG, QF06_11575, QF06_14780.
27. (3R)-3-Hydroxypalmitoyl-[acyl-carrier protein] <=> trans-Hexadec-2-enoyl-[acp]. (3R)-3-Hydroxypalmitoyl-[acyl-carrier protein] <=> trans-Hexadec-2-enoyl-[acp] + H2O (R04544, EC 4.2.1.59). Catalysed by 3-hydroxyacyl-[acyl-carrier-protein] dehydratase: QF06_00990, QF06_16595.
28. trans-Hexadec-2-enoyl-[acp] <=> Hexadecanoyl-[acp]. Hexadecanoyl-[acp] + NAD+ <=> trans-Hexadec-2-enoyl-[acp] + NADH + H+ (R04969, EC 1.3.1.9). Catalysed by enoyl-[acyl-carrier protein] reductase I: QF06_04810. Alternatively: Hexadecanoyl-[acp] + NADP+ <=> trans-Hexadec-2-enoyl-[acp] + NADPH + H+ (R04970, EC 1.3.1.10, 1.3.1.104). Catalysed by enoyl-[acyl-carrier protein] reductase I: QF06_04810; enoyl-[acyl-carrier protein] reductase III: QF06_03160.

[Fatty acid biosynthesis, initiation (module M00082, complete in this genome)]
1. Acetyl-CoA <=> Malonyl-CoA. ATP + Acetyl-CoA + HCO3- <=> ADP + Orthophosphate + Malonyl-CoA (R00742, EC 6.4.1.2). Catalysed by acetyl-CoA carboxylase, biotin carboxylase subunit: QF06_08195, QF06_10360; acetyl-CoA carboxylase carboxyl transferase subunit alpha: QF06_12800; acetyl-CoA carboxylase carboxyl transferase subunit beta: QF06_12805; acetyl-CoA carboxylase biotin carboxyl carrier protein: QF06_08190, QF06_10365.
2. Malonyl-CoA => Malonyl-[acyl-carrier protein]. Malonyl-CoA + Acyl-carrier protein <=> CoA + Malonyl-[acyl-carrier protein] (R01626, EC 2.3.1.39). Catalysed by [acyl-carrier-protein] S-malonyltransferase: QF06_06975.
3. From the substrate of step 1: Acetyl-CoA => Acetyl-[acyl-carrier protein]. Reaction R01624. No gene is listed for this step.
4. Acetyl-[acyl-carrier protein] + Malonyl-[acyl-carrier protein] => Acetoacetyl-[acp]. Reaction R04355 (QF06_04610), as in step 1 of module M00083.
- Alternative to steps 3-4: Acetyl-CoA + Malonyl-[acyl-carrier protein] => Acetoacetyl-[acp]. Acetyl-CoA + Malonyl-[acyl-carrier protein] <=> Acetoacetyl-[acp] + CoA + CO2 (R10707, EC 2.3.1.180). Catalysed by 3-oxoacyl-[acyl-carrier-protein] synthase III: QF06_04015, QF06_04605.

[Further reactions]
- Hexadecanoic acid => Palmitoyl-CoA. ATP + Hexadecanoic acid + CoA <=> AMP + Palmitoyl-CoA + Diphosphate (R01280, EC 6.2.1.3). Catalysed by long-chain-fatty-acid---CoA ligase: QF06_04060, QF06_12480.
- Acyl-[acyl-carrier protein] + Malonyl-[acyl-carrier protein] => 3-Oxoacyl-[acyl-carrier protein]. Acyl-[acyl-carrier protein] + Malonyl-[acyl-carrier protein] <=> 3-Oxoacyl-[acyl-carrier protein] + CO2 + Acyl-carrier protein (R02768, EC 2.3.1.179). Catalysed by 3-oxoacyl-[acyl-carrier-protein] synthase II: QF06_04610.
- 3-Oxoacyl-[acyl-carrier protein] <=> (3R)-3-Hydroxyacyl-[acyl-carrier protein]. (3R)-3-Hydroxyacyl-[acyl-carrier protein] + NADP+ <=> 3-Oxoacyl-[acyl-carrier protein] + NADPH + H+ (R02767, EC 1.1.1.100). Catalysed by 3-oxoacyl-[acyl-carrier protein] reductase: QF06_06980, fabG, QF06_11575, QF06_14780.
- (3R)-3-Hydroxyacyl-[acyl-carrier protein] <=> trans-2,3-Dehydroacyl-[acyl-carrier protein]. (3R)-3-Hydroxyacyl-[acyl-carrier protein] <=> trans-2,3-Dehydroacyl-[acyl-carrier protein] + H2O (R10208, EC 4.2.1.59). Catalysed by 3-hydroxyacyl-[acyl-carrier-protein] dehydratase: QF06_00990, QF06_16595.
- trans-2,3-Dehydroacyl-[acyl-carrier protein] <=> Acyl-[acyl-carrier protein]. Acyl-[acyl-carrier protein] + NAD+ <=> trans-2,3-Dehydroacyl-[acyl-carrier protein] + NADH + H+ (R01403, EC 1.3.1.9). Catalysed by enoyl-[acyl-carrier protein] reductase I: QF06_04810.
- trans-2,3-Dehydroacyl-[acyl-carrier protein] <=> Acyl-[acyl-carrier protein]. Acyl-[acyl-carrier protein] + NADP+ <=> trans-2,3-Dehydroacyl-[acyl-carrier protein] + NADPH + H+ (R01404, EC 1.3.1.10, 1.3.1.104). Catalysed by enoyl-[acyl-carrier protein] reductase I: QF06_04810; enoyl-[acyl-carrier protein] reductase III: QF06_03160.
- Hexadecanoyl-[acp] + Malonyl-[acyl-carrier protein] => 3-Oxostearoyl-[acp]. Hexadecanoyl-[acp] + Malonyl-[acyl-carrier protein] <=> 3-Oxostearoyl-[acp] + Acyl-carrier protein + CO2 (R07762, EC 2.3.1.179). Catalysed by 3-oxoacyl-[acyl-carrier-protein] synthase II: QF06_04610.
- 3-Oxostearoyl-[acp] <=> (3R)-3-Hydroxyoctadecanoyl-[acyl-carrier protein]. 3-Oxostearoyl-[acp] + NADPH + H+ <=> (3R)-3-Hydroxyoctadecanoyl-[acyl-carrier protein] + NADP+ (R07763, EC 1.1.1.100). Catalysed by 3-oxoacyl-[acyl-carrier protein] reductase: QF06_06980, fabG, QF06_11575, QF06_14780.
- (3R)-3-Hydroxyoctadecanoyl-[acyl-carrier protein] <=> (2E)-Octadecenoyl-[acp]. (3R)-3-Hydroxyoctadecanoyl-[acyl-carrier protein] <=> (2E)-Octadecenoyl-[acp] + H2O (R07764, EC 2.3.1.-, 4.2.1.-). Catalysed by 3-hydroxyacyl-[acyl-carrier-protein] dehydratase: QF06_00990, QF06_16595.
- (2E)-Octadecenoyl-[acp] <=> Octadecanoyl-[acyl-carrier protein]. (2E)-Octadecenoyl-[acp] + NADH + H+ <=> Octadecanoyl-[acyl-carrier protein] + NAD+ (R07765, EC 1.3.1.9). Catalysed by enoyl-[acyl-carrier protein] reductase I: QF06_04810.
- Long-chain fatty acid => Long-chain acyl-CoA. ATP + Long-chain fatty acid + CoA <=> AMP + Diphosphate + Long-chain acyl-CoA (R00390, EC 6.2.1.3). Catalysed by long-chain-fatty-acid---CoA ligase: QF06_04060, QF06_12480.

[Other genes on the map]
- QF06_06985: acyl carrier protein [K02078]

[Compounds on the reference map, across all species]
Acetyl-CoA; Malonyl-CoA; Palmitoyl-CoA; Acyl-[acyl-carrier protein]; Acyl-carrier protein; Hexadecanoic acid; Malonate; Long-chain fatty acid; 3-Oxoacyl-[acyl-carrier protein]; trans-2,3-Dehydroacyl-[acyl-carrier protein]; (9Z)-Octadecenoic acid; Oleoyl-[acyl-carrier protein]; Malonyl-[acyl-carrier protein]; (3R)-3-Hydroxyacyl-[acyl-carrier protein]; Octadecanoic acid; Decanoic acid; Dodecanoic acid; Long-chain acyl-CoA; Acetyl-[acyl-carrier protein]; Octadecanoyl-[acyl-carrier protein]; cis-Dec-3-enoyl-[acp]; But-2-enoyl-[acyl-carrier protein]; (3R)-3-Hydroxybutanoyl-[acyl-carrier protein]; (3R)-3-Hydroxydecanoyl-[acyl-carrier protein]; (3R)-3-Hydroxyoctanoyl-[acyl-carrier protein]; (3R)-3-Hydroxypalmitoyl-[acyl-carrier protein]; (3R)-3-Hydroxytetradecanoyl-[acyl-carrier protein]; Dodecanoyl-[acyl-carrier protein]; Acetoacetyl-[acp]; Butyryl-[acp]; 3-Oxohexanoyl-[acp]; (3R)-3-Hydroxyhexanoyl-[acyl-carrier protein]; trans-Hex-2-enoyl-[acp]; Hexanoyl-[acp]; 3-Oxooctanoyl-[acp]; trans-Oct-2-enoyl-[acp]; Octanoyl-[acp]; 3-Oxodecanoyl-[acp]; trans-Dec-2-enoyl-[acp]; Decanoyl-[acp]; 3-Oxododecanoyl-[acp]; (3R)-3-Hydroxydodecanoyl-[acyl-carrier protein]; trans-Dodec-2-enoyl-[acp]; 3-Oxotetradecanoyl-[acp]; trans-Tetradec-2-enoyl-[acp]; Tetradecanoyl-[acp]; 3-Oxohexadecanoyl-[acp]; trans-Hexadec-2-enoyl-[acp]; Hexadecanoyl-[acp]; Octanoic acid; Tetradecanoic acid; (9Z)-Hexadecenoic acid; 3-Oxostearoyl-[acp]; (3R)-3-Hydroxyoctadecanoyl-[acyl-carrier protein]; (2E)-Octadecenoyl-[acp]; Hexadecenoyl-[acyl-carrier protein]; Long-chain acyl-[acyl-carrier protein]; n-7 Unsaturated acyl-[acyl-carrier protein]

[Modules complete in this genome]
- beta-Oxidation, acyl-CoA synthesis (M00086)
- Fatty acid biosynthesis, initiation (M00082)
- Fatty acid biosynthesis, elongation (M00083)

[Related pathways]
- Citrate cycle (TCA cycle); Fatty acid degradation; beta-Alanine metabolism; Glycerolipid metabolism; Glycerophospholipid metabolism; Pyruvate metabolism; Lipoic acid metabolism
